One subsystem of Path2Models BMID000000141769, a genome-scale metabolic model of Acetobacter pasteurianus IFO 3283-32: 2 reactions and 4 genes.
The model assigns no subsystems; reactions are grouped by the KEGG pathway of their KEGG reaction, so a group may be only a fragment of its pathway. Arrows are two-way because the pipeline did not curate directions.

reaction | equation | compartment | EC | gene rule | PMID
L-Phenylalanine:2-oxoglutarate aminotransferase | 2-oxoglutarate + L-phenylalanine ⇌ keto-phenylpyruvate + L-glutamate | intracellular | 2.6.1.1, 2.6.1.24, 2.6.1.42, 2.6.1.5, 2.6.1.57, 2.6.1.58, 2.6.1.60, 2.6.1.7, 2.6.1.9 | APA32_23090 or APA32_19530 or APA32_19540 or APA32_20750 | -
L-phenylalanine:pyruvate aminotransferase | pyruvate + L-phenylalanine ⇌ keto-phenylpyruvate + L-alanine zwitterion | intracellular | 2.6.1.58 | APA32_19530 or APA32_19540 or APA32_20750 or APA32_23090 | -

Genes: APA32_23090, APA32_19530, APA32_19540, APA32_20750

Subsystem: Tropane, piperidine and pyridine alkaloid biosynthesis